palmitoleate biosynthesis I (from (5Z)-dodec-5-enoate) in an organism or community that the file does not name
Subsystem of miBC2022_Pumilibacter_muris_CLA_AA_M08-draft (thh32/MiMiC2), a genome-scale metabolic model of an organism or community that the file does not name. It holds 33 reactions and 4 genes.

1. Butyryl-[acyl-carrier protein]:malonyl-CoA C-acyltransferase(decarboxylating, oxoacyl- and enoyl-reducing) (rxn05322_c0), EC 1.3.1.9
   H+ + NADH + But-2-enoyl-[acyl-carrier protein] => NAD + Butyryl-ACP  (cytosol)
   Genes: NODE_3_length_264418_cov_367.729160_243712_244857
   KEGG R04429; MetaNetX MNXR108883

2. butyryl-[acyl-carrier protein]:malonyl-[acyl-carrier-protein] C-acyltransferase (decarboxylating) (rxn05346_c0), EC 2.3.1.179, 2.3.1.41
   H+ + Butyryl-ACP + Malonyl-acyl-carrierprotein- => CO2 + ACP + 3-Oxohexanoyl-[acp]  (cytosol)
   Genes: NODE_2_length_407529_cov_358.911617_330738_329512 or NODE_2_length_407529_cov_358.911617_333681_332743
   KEGG R04952; MetaNetX MNXR109245

3. Tetradecanoyl-[acyl-carrier protein]:malonyl-CoA C-acyltransferase(decarboxylating, oxoacyl- and enoyl-reducing) (rxn05323_c0), EC 1.3.1.9
   H+ + NADH + (2E)-Tetradecenoyl-[acp] => NAD + Myristoyl-ACP  (cytosol)
   Genes: NODE_3_length_264418_cov_367.729160_243712_244857
   KEGG R04966; MetaNetX MNXR109255

4. Tetradecanoyl-[acyl-carrier protein]:malonyl-[acyl-carrier-protein] C-acyltransferase (decarboxylating) (rxn05344_c0), EC 2.3.1.179, 2.3.1.41
   H+ + Myristoyl-ACP + Malonyl-acyl-carrierprotein- => CO2 + ACP + 3-oxohexadecanoyl-acp  (cytosol)
   Genes: NODE_2_length_407529_cov_358.911617_330738_329512 or NODE_2_length_407529_cov_358.911617_333681_332743
   KEGG R04968; MetaNetX MNXR109257

5. Dodecanoyl-[acyl-carrier protein]:malonyl-CoA C-acyltransferase(decarboxylating, oxoacyl- and enoyl-reducing) (rxn05324_c0), EC 1.3.1.9
   H+ + NADH + (2E)-Dodecenoyl-[acp] => NAD + Dodecanoyl-ACP  (cytosol)
   Genes: NODE_3_length_264418_cov_367.729160_243712_244857
   KEGG R04724; MetaNetX MNXR109080

6. dodecanoyl-[acyl-carrier-protein]:malonyl-[acyl-carrier-protein] C-acyltransferase (decarboxylating) (rxn05345_c0), EC 2.3.1.179, 2.3.1.41
   H+ + Dodecanoyl-ACP + Malonyl-acyl-carrierprotein- => CO2 + ACP + 3-oxotetradecanoyl-acp  (cytosol)
   Genes: NODE_2_length_407529_cov_358.911617_330738_329512 or NODE_2_length_407529_cov_358.911617_333681_332743
   KEGG R04726; MetaNetX MNXR109082

7. Dodecanoyl-[acyl-carrier-protein] hydrolase (rxn06556_c0), EC 3.1.2.21
   H2O + Dodecanoyl-ACP => H+ + ACP + ddca  (cytosol)
   Genes: NODE_2_length_407529_cov_358.911617_22757_20496
   KEGG R04014; MetaNetX MNXR108591

8. Octanoyl-[acyl-carrier protein]:malonyl-CoA C-acyltransferase(decarboxylating, oxoacyl- and enoyl-reducing) (rxn05325_c0), EC 1.3.1.9
   H+ + NADH + (2E)-Octenoyl-[acp] => NAD + Octanoyl-ACP  (cytosol)
   Genes: NODE_3_length_264418_cov_367.729160_243712_244857
   KEGG R04958; MetaNetX MNXR109249

9. Octanoyl-[acyl-carrier protein]:malonyl-[acyl-carrier-protein] C-acyltransferase (decarboxylating) (rxn05343_c0), EC 2.3.1.179, 2.3.1.41
   H+ + Octanoyl-ACP + Malonyl-acyl-carrierprotein- => CO2 + 3-oxodecanoyl-acp + ACP  (cytosol)
   Genes: NODE_2_length_407529_cov_358.911617_330738_329512 or NODE_2_length_407529_cov_358.911617_333681_332743
   KEGG R04960; MetaNetX MNXR109251

10. Hexanoyl-[acyl-carrier protein]:malonyl-CoA C-acyltransferase(decarboxylating, oxoacyl- and enoyl-reducing) (rxn05326_c0), EC 1.3.1.9
   H+ + NADH + (2E)-Hexenoyl-[acp] => NAD + Hexanoyl-ACP  (cytosol)
   Genes: NODE_3_length_264418_cov_367.729160_243712_244857
   KEGG R04955; MetaNetX MNXR109246

11. hexanoyl-[acyl-carrier protein]:malonyl-[acyl-carrier-protein] C-acyltransferase (decarboxylating) (rxn05350_c0), EC 2.3.1.179, 2.3.1.41
   H+ + Hexanoyl-ACP + Malonyl-acyl-carrierprotein- => CO2 + ACP + 3-oxooctanoyl-acp  (cytosol)
   Genes: NODE_2_length_407529_cov_358.911617_330738_329512 or NODE_2_length_407529_cov_358.911617_333681_332743
   KEGG R04957; MetaNetX MNXR109248

12. Decanoyl-[acyl-carrier protein]:malonyl-CoA C-acyltransferase(decarboxylating, oxoacyl- and enoyl-reducing) (rxn05327_c0), EC 1.3.1.9
   H+ + NADH + (2E)-Decenoyl-[acp] => NAD + Decanoyl-ACP  (cytosol)
   Genes: NODE_3_length_264418_cov_367.729160_243712_244857
   KEGG R04961; MetaNetX MNXR109252

13. Decanoyl-[acyl-carrier protein]:malonyl-[acyl-carrier-protein] C-acyltransferase (decarboxylating) (rxn05348_c0), EC 2.3.1.179, 2.3.1.41
   H+ + Decanoyl-ACP + Malonyl-acyl-carrierprotein- => CO2 + ACP + 3-oxododecanoyl-acp  (cytosol)
   Genes: NODE_2_length_407529_cov_358.911617_330738_329512 or NODE_2_length_407529_cov_358.911617_333681_332743
   KEGG R04963; MetaNetX MNXR109254

14. Hexadecanoyl-[acyl-carrier protein]:malonyl-CoA C-acyltransferase(decarboxylating, oxoacyl- and enoyl-reducing) (rxn05328_c0), EC 1.3.1.9
   H+ + NADH + (2E)-Hexadecenoyl-[acp] => NAD + hexadecanoyl-acp  (cytosol)
   Genes: NODE_3_length_264418_cov_367.729160_243712_244857
   KEGG R04969; MetaNetX MNXR109258

15. acyl-[acyl-carrier-protein]:NAD+ oxidoreductase (rxn05994_c0), EC 1.3.1.9
   H+ + NADH + trans-2,3-Dehydroacyl-[acyl-carrier protein] => NAD + Acyl-[acyl-carrier protein]  (cytosol)
   Genes: NODE_3_length_264418_cov_367.729160_243712_244857
   KEGG R01403; MetaNetX MNXR106970

16. rxn07579 (rxn07579_c0), EC 1.3.1.9
   H+ + NADH + (2E)-Octadecenoyl-[acp] => NAD + Stearoyl-[acyl-carrier protein]  (cytosol)
   Genes: NODE_3_length_264418_cov_367.729160_243712_244857
   KEGG R07765; MetaNetX MNXR111353

17. 3-oxoacyl-[acyl-carrier-protein] synthase (n-C12:1) (rxn07997_c0), EC 2.3.1.179, 2.3.1.41
   H+ + Malonyl-acyl-carrierprotein- + cis-dec-3-enoyl-[acyl-carrier protein] => CO2 + ACP + 3-oxo-cis-dodec-5-enoyl-[acyl-carrier protein]  (cytosol)
   Genes: NODE_2_length_407529_cov_358.911617_330738_329512

18. enoyl-[acyl-carrier-protein] reductase (NADH) (n-C12:1) (rxn08386_c0), EC 1.3.1.9
   H+ + NADH + trans-3-cis-5-dodecenoyl-[acyl-carrier protein] <=> NAD + cis-dodec-5-enoyl-[acyl-carrier protein]  (cytosol)
   Genes: NODE_3_length_264418_cov_367.729160_243712_244857

19. 3-oxoacyl-[acyl-carrier-protein] synthase (n-C14:1) (rxn07998_c0), EC 2.3.1.179, 2.3.1.41
   H+ + Malonyl-acyl-carrierprotein- + cis-dodec-5-enoyl-[acyl-carrier protein] => CO2 + ACP + 3-oxo-cis-myristol-7-eoyl-[acyl-carrier protein]  (cytosol)
   Genes: NODE_2_length_407529_cov_358.911617_330738_329512

20. enoyl-[acyl-carrier-protein] reductase (NADH) (n-C14:1) (rxn08390_c0), EC 1.3.1.9
   H+ + NADH + trans-3-cis-7-myristoleoyl-[acyl-carrier protein] <=> NAD + Tetradecenoyl-ACP  (cytosol)
   Genes: NODE_3_length_264418_cov_367.729160_243712_244857

21. 3-oxoacyl-[acyl-carrier-protein] synthase (n-C16:1) (rxn08000_c0), EC 2.3.1.179, 2.3.1.41
   H+ + Malonyl-acyl-carrierprotein- + Tetradecenoyl-ACP => CO2 + ACP + 3-oxo-cis-palm-9-eoyl-[acyl-carrier protein]  (cytosol)
   Genes: NODE_2_length_407529_cov_358.911617_330738_329512

22. trans hexadecenoyl-[acp] reductase (rxn08392_c0), EC 1.3.1.9
   H+ + NADH + (2E)-Hexadecenoyl-[acp] => NAD + Palmitoyl-ACP  (cytosol)
   Genes: NODE_3_length_264418_cov_367.729160_243712_244857

23. 3-oxoacyl-[acyl-carrier-protein] synthase (n-C18:0) (rxn08001_c0), EC 2.3.1.179, 2.3.1.41
   H+ + Malonyl-acyl-carrierprotein- + Palmitoyl-ACP => CO2 + ACP + 3-Oxooctadecanoyl-[acyl-carrier protein]  (cytosol)
   Genes: NODE_2_length_407529_cov_358.911617_330738_329512

24. enoyl-[acyl-carrier-protein] reductase (NADH) (n-C16:1) (rxn08394_c0), EC 1.3.1.9
   H+ + NADH + trans-3-cis-9-palmitoleoyl-[acyl-carrier protein] <=> NAD + Hexadecenoyl-ACP  (cytosol)
   Genes: NODE_3_length_264418_cov_367.729160_243712_244857

25. 3-oxoacyl-[acyl-carrier-protein] synthase (n-C18:1) (rxn08002_c0), EC 2.3.1.179, 2.3.1.41
   H+ + Malonyl-acyl-carrierprotein- + Hexadecenoyl-ACP => CO2 + ACP + 3-oxo-cis-vacc-11-enoyl-[acyl-carrier protein]  (cytosol)
   Genes: NODE_2_length_407529_cov_358.911617_330738_329512

26. enoyl-[acyl-carrier-protein] reductase (NADH) (n-C18:1) (rxn08398_c0), EC 1.3.1.9
   H+ + NADH + trans-3-cis-11-vacceoyl-[acyl-carrier protein] <=> NAD + Octadecenoyl-ACP  (cytosol)
   Genes: NODE_3_length_264418_cov_367.729160_243712_244857

27. b-ketoacyl synthetase (Iso-C14:0) (rxn13667_c0), EC 2.3.1.179, 2.3.1.41
   12 H+ + 8 NADPH + 4 Malonyl-acyl-carrierprotein- + Iso-C6:0 ACP => 4 CO2 + 4 H2O + 8 NADP + 4 ACP + Iso-C14:0 ACP  (cytosol)
   Genes: NODE_2_length_407529_cov_358.911617_330738_329512

28. b-ketoacyl synthetase (Iso-C15:0) (rxn13668_c0), EC 2.3.1.179, 2.3.1.41
   12 H+ + 8 NADPH + 4 Malonyl-acyl-carrierprotein- + Iso-C7:0 ACP => 4 CO2 + 4 H2O + 8 NADP + 4 ACP + iso-C15:0 ACP  (cytosol)
   Genes: NODE_2_length_407529_cov_358.911617_330738_329512

29. b-ketoacyl synthetase (C15:0) (rxn13669_c0), EC 2.3.1.179, 2.3.1.41
   15 H+ + 10 NADPH + 5 Malonyl-acyl-carrierprotein- + Fatty Acid (n-C5:0 ACP) => 5 CO2 + 5 H2O + 10 NADP + 5 ACP + pentadecanoyl-ACP (n-C15:0ACP)  (cytosol)
   Genes: NODE_2_length_407529_cov_358.911617_330738_329512

30. b-ketoacyl synthetase (Iso-C16:0) (rxn13671_c0), EC 2.3.1.179, 2.3.1.41
   15 H+ + 10 NADPH + 5 Malonyl-acyl-carrierprotein- + Iso-C6:0 ACP => 5 CO2 + 5 H2O + 10 NADP + 5 ACP + Iso-C16:0 ACP  (cytosol)
   Genes: NODE_2_length_407529_cov_358.911617_330738_329512

31. b-ketoacyl synthetase (C17:0) (rxn13673_c0), EC 2.3.1.179, 2.3.1.41
   18 H+ + 12 NADPH + 6 Malonyl-acyl-carrierprotein- + Fatty Acid (n-C5:0 ACP) => 6 CO2 + 6 H2O + 12 NADP + 6 ACP + heptadecanoyl-ACP (n-C17:0ACP)  (cytosol)
   Genes: NODE_2_length_407529_cov_358.911617_330738_329512

32. MALONYL-ACPDECARBOX-RXN (rxn27984_c0), EC 2.3.1.179, 2.3.1.41
   H+ + Malonyl-acyl-carrierprotein- => CO2 + Acetyl-ACP  (cytosol)
   Genes: NODE_2_length_407529_cov_358.911617_330738_329512

33. Acyl-[acyl-carrier-protein]:malonyl-[acyl-carrier-protein] C-acyltransferase (decarboxylating) (rxn05347_c0), EC 2.3.1.179, 2.3.1.41
   H+ + Malonyl-acyl-carrierprotein- + Acetyl-ACP => CO2 + ACP + Acetoacetyl-ACP  (cytosol)
   Genes: NODE_2_length_407529_cov_358.911617_330738_329512 or NODE_2_length_407529_cov_358.911617_333681_332743
   KEGG R04355; MetaNetX MNXR100912

Genes: NODE_3_length_264418_cov_367.729160_243712_244857, NODE_2_length_407529_cov_358.911617_330738_329512, NODE_2_length_407529_cov_358.911617_333681_332743, NODE_2_length_407529_cov_358.911617_22757_20496